ALA transport in Acinetobacter baumannii strain 400667.7
Subsystem of iCN718 strain model 400667.7, a genome-scale metabolic model of Acinetobacter baumannii strain 400667.7. It holds 3 reactions and 1 gene.

- L-Alanine [extracellular space] + ATP C10H12N5O13P3 [cytosol] + H2O [cytosol] → ADP C10H12N5O10P2 [cytosol] + L-Alanine [cytosol] + H+ [cytosol] + Phosphate [cytosol]. L-alanine transport via ABC system, no gene assigned.
- L-Alanine [extracellular space] + H+ [extracellular space] → L-Alanine [cytosol] + H+ [cytosol]. L alanine reversible transport via proton symport, no gene assigned.
- L-Alanine [extracellular space] + Sodium [extracellular space] → L-Alanine [cytosol] + Sodium [cytosol]. Alanine-Sodium symporter, encoded by ABAYE0689.